blankName (saracardoso/Metabolic_Models): Transport reactions (part 3 of 20)
Organism: Homo sapiens
4034 reactions and 586 genes.

reaction | equation | compartment | EC | gene rule | PMID
MAR06146 | HCO3- [cytosol] + S-glutathionyl-2-4-dinitrobenzene [cytosol] + thromboxane B2 [extracellular] → HCO3- [extracellular] + S-glutathionyl-2-4-dinitrobenzene [extracellular] + thromboxane B2 [cytosol] | several | - | SLCO1B1 | 14579113, 11076396 Closed in the default model.
MAR06147 | HCO3- [cytosol] + S-glutathionyl-ethacrynic acid [cytosol] + thromboxane B2 [extracellular] → HCO3- [extracellular] + S-glutathionyl-ethacrynic acid [extracellular] + thromboxane B2 [cytosol] | several | - | SLCO1B1 | 14579113, 11076396 Closed in the default model.
MAR06243 | serotonin [cytosol] ⇌ serotonin [extracellular] | several | - | SLC22A2 or SLC22A3 or SLC29A4 or SLC22A1 | 12883891
MAR06215 | GSH [cytosol] + HCO3- [cytosol] + serotonin [extracellular] → GSH [extracellular] + HCO3- [extracellular] + serotonin [cytosol] | several | - | SLCO1A2 and SLCO1B3 | 14579113 Closed in the default model.
MAR06244 | 2 K+ [cytosol] + 2 Na+ [extracellular] + serotonin [extracellular] → 2 K+ [extracellular] + 2 Na+ [cytosol] + serotonin [cytosol] | several | - | SLC6A4 | - Closed in the default model.
MAR09612 | Na+ [extracellular] + serotonin [extracellular] → Na+ [cytosol] + serotonin [cytosol] | several | - | - | - Closed in the default model.
Serotonin Transport by Ent4 | H+ [extracellular] + serotonin [extracellular] → H+ [cytosol] + serotonin [cytosol] | several | - | SLC29A4 | - Closed in the default model.
MAR06241 | noradrenaline [cytosol] ⇌ noradrenaline [extracellular] | several | - | SLC22A2 or SLC22A3 or SLC29A4 or SLC22A1 | 12883891
MAR06214 | GSH [cytosol] + HCO3- [cytosol] + noradrenaline [extracellular] → GSH [extracellular] + HCO3- [extracellular] + noradrenaline [cytosol] | several | - | SLCO1A2 and SLCO1B3 | 14579113 Closed in the default model.
MAR07637 | 2 ATP [cytosol] + 2 H2O [cytosol] + 3 noradrenaline [cytosol] → 2 ADP [cytosol] + 2 H+ [cytosol] + 3 noradrenaline [extracellular] + 2 Pi [cytosol] | several | - | SLC18A1 or SLC18A2 | - Closed in the default model.
MAR06242 | 2 Na+ [extracellular] + noradrenaline [extracellular] → 2 Na+ [cytosol] + noradrenaline [cytosol] | several | - | SLC6A2 or SLC6A3 | - Closed in the default model.
Secretion of Noradrenaline  via Secretory Vesicle (ATP Driven) | ATP [cytosol] + H2O [cytosol] + noradrenaline [cytosol] → ADP [cytosol] + H+ [cytosol] + noradrenaline [extracellular] + Pi [cytosol] | several | 2.7.7.18 | SLC18A1 or SLC18A2 | 12827358, 15383652 Closed in the default model.
MAR09615 | Na+ [extracellular] + noradrenaline [extracellular] → Na+ [cytosol] + noradrenaline [cytosol] | several | - | SLC6A2 or SLC6A3 | - Closed in the default model.
MAR05442 | ATP [cytosol] + GSH [cytosol] + H2O [cytosol] → ADP [cytosol] + GSH [extracellular] + H+ [cytosol] + Pi [cytosol] | several | - | ABCC5 | -
MAR06106 | GSH [cytosol] + HCO3- [cytosol] + leukotriene E4 [extracellular] → GSH [extracellular] + HCO3- [extracellular] + leukotriene E4 [cytosol] | several | - | SLCO1B1 | 11076394, 11076396, 14579113 Closed in the default model.
MAR01086 | leukotriene E4 [cytosol] ⇌ leukotriene E4 [extracellular] | several | - | SLC22A10 | 12883891, 12856180, 11023036, 1554704, 18021224, 4553030, 793184, 8725559, 8781017, 12739169
MAR06154 | glutathionyl-leukotriene C4 [cytosol] + HCO3- [cytosol] + leukotriene E4 [extracellular] → glutathionyl-leukotriene C4 [extracellular] + HCO3- [extracellular] + leukotriene E4 [cytosol] | several | - | SLCO1B1 | 14579113, 11076396 Closed in the default model.
MAR01286 | leukotriene E4 [cytosol] → leukotriene E4 [peroxisome] | several | - | - | -
MAR01089 | leukotriene E4 [cytosol] ⇌ leukotriene E4 [nucleus] | several | - | - | -
MAR06155 | HCO3- [cytosol] + leukotriene E4 [extracellular] + S-glutathionyl-2-4-dinitrobenzene [cytosol] → HCO3- [extracellular] + leukotriene E4 [cytosol] + S-glutathionyl-2-4-dinitrobenzene [extracellular] | several | - | SLCO1B1 | 14579113, 11076396 Closed in the default model.
MAR06156 | HCO3- [cytosol] + leukotriene E4 [extracellular] + S-glutathionyl-ethacrynic acid [cytosol] → HCO3- [extracellular] + leukotriene E4 [cytosol] + S-glutathionyl-ethacrynic acid [extracellular] | several | - | SLCO1B1 | 14579113, 11076396 Closed in the default model.
MAR06107 | bilirubin-monoglucuronoside [extracellular] + GSH [cytosol] + HCO3- [cytosol] → bilirubin-monoglucuronoside [cytosol] + GSH [extracellular] + HCO3- [extracellular] | several | - | SLCO1B1 | 11076394, 11076396, 14579113 Closed in the default model.
MAR06258 | bilirubin-monoglucuronoside [cytosol] ⇌ bilirubin-monoglucuronoside [extracellular] | several | - | SLC22A10 | 12883891, 12856180, 11023036, 1554704, 18021224, 4553030, 793184, 8725559, 8781017, 12739169
MAR06160 | bilirubin-monoglucuronoside [extracellular] + glutathionyl-leukotriene C4 [cytosol] + HCO3- [cytosol] → bilirubin-monoglucuronoside [cytosol] + glutathionyl-leukotriene C4 [extracellular] + HCO3- [extracellular] | several | - | SLCO1B1 | 14579113, 11076396 Closed in the default model.
MAR08633 | ATP [cytosol] + bilirubin-monoglucuronoside [cytosol] + H2O [cytosol] → ADP [cytosol] + bilirubin-monoglucuronoside [extracellular] + H+ [cytosol] + Pi [cytosol] | several | - | ABCC1 | -
MAR06161 | bilirubin-monoglucuronoside [extracellular] + HCO3- [cytosol] + S-glutathionyl-2-4-dinitrobenzene [cytosol] → bilirubin-monoglucuronoside [cytosol] + HCO3- [extracellular] + S-glutathionyl-2-4-dinitrobenzene [extracellular] | several | - | SLCO1B1 | 14579113, 11076396 Closed in the default model.
Glucuronidated Compound Transport | bilirubin-monoglucuronoside [cytosol] → bilirubin-monoglucuronoside [endoplasmic reticulum] | several | - | - | - Closed in the default model.
MAR01897 | ATP [endoplasmic reticulum] + bilirubin-monoglucuronoside [endoplasmic reticulum] + H2O [endoplasmic reticulum] → ADP [endoplasmic reticulum] + bilirubin-monoglucuronoside [extracellular] + H+ [endoplasmic reticulum] + Pi [endoplasmic reticulum] | several | - | ABCC2 or ABCC1 | 16983557, 16847695 Closed in the default model.
MAR06162 | bilirubin-monoglucuronoside [extracellular] + HCO3- [cytosol] + S-glutathionyl-ethacrynic acid [cytosol] → bilirubin-monoglucuronoside [cytosol] + HCO3- [extracellular] + S-glutathionyl-ethacrynic acid [extracellular] | several | - | SLCO1B1 | 14579113, 11076396 Closed in the default model.
MAR08632 | bilirubin-monoglucuronoside [extracellular] + HCO3- [cytosol] → bilirubin-monoglucuronoside [cytosol] + HCO3- [extracellular] | several | - | SLCO1B3 or SLCO1B1 | - Closed in the default model.
MAR06219 | GSH [cytosol] + HCO3- [cytosol] + LTD4 [extracellular] → GSH [extracellular] + HCO3- [extracellular] + LTD4 [cytosol] | several | - | SLCO2A1 | 11076394, 11076396, 14579113 Closed in the default model.
MAR06251 | LTD4 [cytosol] → LTD4 [extracellular] | several | - | - | 12883891, 12856180, 11023036, 1554704, 18021224, 4553030, 793184, 8725559, 8781017, 12739169 Closed in the default model.
MAR06139 | glutathionyl-leukotriene C4 [cytosol] + HCO3- [cytosol] + LTD4 [extracellular] → glutathionyl-leukotriene C4 [extracellular] + HCO3- [extracellular] + LTD4 [cytosol] | several | - | SLCO1B1 | 14579113, 11076396 Closed in the default model.
MAR08553 | LTD4 [cytosol] ⇌ LTD4 [endoplasmic reticulum] | several | - | - | -
MAR06140 | HCO3- [cytosol] + LTD4 [extracellular] + S-glutathionyl-2-4-dinitrobenzene [cytosol] → HCO3- [extracellular] + LTD4 [cytosol] + S-glutathionyl-2-4-dinitrobenzene [extracellular] | several | - | SLCO1B1 | 14579113, 11076396 Closed in the default model.
MAR06221 | GSH [cytosol] + HCO3- [cytosol] + leukotriene A4 [extracellular] → GSH [extracellular] + HCO3- [extracellular] + leukotriene A4 [cytosol] | several | - | SLCO2A1 | 11076394, 11076396, 14579113 Closed in the default model.
MAR06254 | leukotriene A4 [cytosol] → leukotriene A4 [extracellular] | several | - | SLC22A10 | 12883891, 12856180, 11023036, 1554704, 18021224, 4553030, 793184, 8725559, 8781017, 12739169 Closed in the default model.
MAR06148 | glutathionyl-leukotriene C4 [cytosol] + HCO3- [cytosol] + leukotriene A4 [extracellular] → glutathionyl-leukotriene C4 [extracellular] + HCO3- [extracellular] + leukotriene A4 [cytosol] | several | - | SLCO1B1 | 14579113, 11076396 Closed in the default model.
MAR01094 | leukotriene A4 [cytosol] → leukotriene A4 [nucleus] | several | - | - | - Closed in the default model.
MAR08914 | leukotriene A4 [cytosol] ⇌ leukotriene A4 [endoplasmic reticulum] | several | - | - | -
MAR06149 | HCO3- [cytosol] + leukotriene A4 [extracellular] + S-glutathionyl-2-4-dinitrobenzene [cytosol] → HCO3- [extracellular] + leukotriene A4 [cytosol] + S-glutathionyl-2-4-dinitrobenzene [extracellular] | several | - | SLCO1B1 | 14579113, 11076396 Closed in the default model.
MAR06150 | HCO3- [cytosol] + leukotriene A4 [extracellular] + S-glutathionyl-ethacrynic acid [cytosol] → HCO3- [extracellular] + leukotriene A4 [cytosol] + S-glutathionyl-ethacrynic acid [extracellular] | several | - | SLCO1B1 | 14579113, 11076396 Closed in the default model.
MAR06222 | GSH [cytosol] + HCO3- [cytosol] + leukotriene B4 [extracellular] → GSH [extracellular] + HCO3- [extracellular] + leukotriene B4 [cytosol] | several | - | SLCO2A1 | 11076394, 11076396, 14579113 Closed in the default model.
MAR06255 | leukotriene B4 [cytosol] ⇌ leukotriene B4 [extracellular] | several | - | SLC22A10 | 12883891, 12856180, 11023036, 1554704, 18021224, 4553030, 793184, 8725559, 8781017, 12739169
MAR06151 | glutathionyl-leukotriene C4 [cytosol] + HCO3- [cytosol] + leukotriene B4 [extracellular] → glutathionyl-leukotriene C4 [extracellular] + HCO3- [extracellular] + leukotriene B4 [cytosol] | several | - | SLCO1B1 | 14579113, 11076396 Closed in the default model.
MAR01104 | leukotriene B4 [cytosol] ⇌ leukotriene B4 [peroxisome] | several | - | - | -
MAR08915 | leukotriene B4 [cytosol] ⇌ leukotriene B4 [endoplasmic reticulum] | several | - | - | -
MAR06152 | HCO3- [cytosol] + leukotriene B4 [extracellular] + S-glutathionyl-2-4-dinitrobenzene [cytosol] → HCO3- [extracellular] + leukotriene B4 [cytosol] + S-glutathionyl-2-4-dinitrobenzene [extracellular] | several | - | SLCO1B1 | 14579113, 11076396 Closed in the default model.
MAR06153 | HCO3- [cytosol] + leukotriene B4 [extracellular] + S-glutathionyl-ethacrynic acid [cytosol] → HCO3- [extracellular] + leukotriene B4 [cytosol] + S-glutathionyl-ethacrynic acid [extracellular] | several | - | SLCO1B1 | 14579113, 11076396 Closed in the default model.
MAR06223 | GSH [cytosol] + HCO3- [cytosol] + leukotriene F4 [extracellular] → GSH [extracellular] + HCO3- [extracellular] + leukotriene F4 [cytosol] | several | - | SLCO2A1 | 11076394, 11076396, 14579113 Closed in the default model.
MAR06256 | leukotriene F4 [cytosol] ⇌ leukotriene F4 [extracellular] | several | - | SLC22A10 | 12883891, 12856180, 11023036, 1554704, 18021224, 4553030, 793184, 8725559, 8781017, 12739169
MAR06157 | glutathionyl-leukotriene C4 [cytosol] + HCO3- [cytosol] + leukotriene F4 [extracellular] → glutathionyl-leukotriene C4 [extracellular] + HCO3- [extracellular] + leukotriene F4 [cytosol] | several | - | SLCO1B1 | 14579113, 11076396 Closed in the default model.
MAR06158 | HCO3- [cytosol] + leukotriene F4 [extracellular] + S-glutathionyl-2-4-dinitrobenzene [cytosol] → HCO3- [extracellular] + leukotriene F4 [cytosol] + S-glutathionyl-2-4-dinitrobenzene [extracellular] | several | - | SLCO1B1 | 14579113, 11076396 Closed in the default model.
MAR06159 | HCO3- [cytosol] + leukotriene F4 [extracellular] + S-glutathionyl-ethacrynic acid [cytosol] → HCO3- [extracellular] + leukotriene F4 [cytosol] + S-glutathionyl-ethacrynic acid [extracellular] | several | - | SLCO1B1 | 14579113, 11076396 Closed in the default model.
MAR06224 | GSH [cytosol] + HCO3- [cytosol] + prostaglandin A1 [extracellular] → GSH [extracellular] + HCO3- [extracellular] + prostaglandin A1 [cytosol] | several | - | SLCO2A1 | 11076394, 11076396, 14579113 Closed in the default model.
MAR06259 | prostaglandin A1 [cytosol] ⇌ prostaglandin A1 [extracellular] | several | - | SLC22A10 | 12883891, 12856180, 11023036, 1554704, 18021224, 4553030, 793184, 8725559, 8781017, 12739169
MAR06163 | glutathionyl-leukotriene C4 [cytosol] + HCO3- [cytosol] + prostaglandin A1 [extracellular] → glutathionyl-leukotriene C4 [extracellular] + HCO3- [extracellular] + prostaglandin A1 [cytosol] | several | - | SLCO1B1 | 14579113, 11076396 Closed in the default model.
MAR06164 | HCO3- [cytosol] + prostaglandin A1 [extracellular] + S-glutathionyl-2-4-dinitrobenzene [cytosol] → HCO3- [extracellular] + prostaglandin A1 [cytosol] + S-glutathionyl-2-4-dinitrobenzene [extracellular] | several | - | SLCO1B1 | 14579113, 11076396 Closed in the default model.
MAR06165 | HCO3- [cytosol] + prostaglandin A1 [extracellular] + S-glutathionyl-ethacrynic acid [cytosol] → HCO3- [extracellular] + prostaglandin A1 [cytosol] + S-glutathionyl-ethacrynic acid [extracellular] | several | - | SLCO1B1 | 14579113, 11076396 Closed in the default model.
MAR06225 | GSH [cytosol] + HCO3- [cytosol] + prostaglandin A2 [extracellular] → GSH [extracellular] + HCO3- [extracellular] + prostaglandin A2 [cytosol] | several | - | SLCO2A1 | 11076394, 11076396, 14579113 Closed in the default model.
MAR06260 | prostaglandin A2 [cytosol] ⇌ prostaglandin A2 [extracellular] | several | - | - | 12883891, 12856180, 11023036, 1554704, 18021224, 4553030, 793184, 8725559, 8781017, 12739169
MAR06166 | glutathionyl-leukotriene C4 [cytosol] + HCO3- [cytosol] + prostaglandin A2 [extracellular] → glutathionyl-leukotriene C4 [extracellular] + HCO3- [extracellular] + prostaglandin A2 [cytosol] | several | - | SLCO1B1 | 14579113, 11076396 Closed in the default model.
Transport of Prostaglandin A2, Lactate Antiport | L-lactate [extracellular] + prostaglandin A2 [cytosol] → L-lactate [cytosol] + prostaglandin A2 [extracellular] | several | - | - | 11997326 Closed in the default model.
MAR06018 | L-lactate [cytosol] + pyruvate [extracellular] → L-lactate [extracellular] + pyruvate [cytosol] | several | - | SLC16A8 or SLC16A6 or SLC16A7 or SLC16A3 or SLC16A1 or SLC16A4 or SLC16A5 | 12739169 Closed in the default model.
MAR05998 | H+ [extracellular] + L-lactate [extracellular] → H+ [cytosol] + L-lactate [cytosol] | several | - | SLC16A8 or SLC16A6 or SLC16A7 or SLC16A3 or SLC16A1 or SLC16A4 or SLC16A5 | 12739169, 18305372 Closed in the default model.
MAR06033 | acetate [extracellular] + L-lactate [cytosol] → acetate [cytosol] + L-lactate [extracellular] | several | - | SLC16A8 or SLC16A6 or SLC16A7 or SLC16A3 or SLC16A1 or SLC16A4 or SLC16A5 | 12739169 Closed in the default model.
MAR06032 | acetate [cytosol] + propanoate [extracellular] → acetate [extracellular] + propanoate [cytosol] | several | - | SLC16A8 or SLC16A6 or SLC16A7 or SLC16A3 or SLC16A1 or SLC16A4 or SLC16A5 | 12739169 Closed in the default model.
MAR06035 | acetate [cytosol] + retinoate [extracellular] ⇌ acetate [extracellular] + retinoate [cytosol] | several | - | SLC16A8 or SLC16A6 or SLC16A7 or SLC16A3 or SLC16A1 or SLC16A4 or SLC16A5 | 12739169
MAR06036 | (R)-3-hydroxybutanoate [cytosol] + acetate [extracellular] → (R)-3-hydroxybutanoate [extracellular] + acetate [cytosol] | several | - | SLC16A8 or SLC16A6 or SLC16A7 or SLC16A3 or SLC16A1 or SLC16A4 or SLC16A5 | 12739169 Closed in the default model.
MAR06034 | acetate [cytosol] + butyrate [extracellular] → acetate [extracellular] + butyrate [cytosol] | several | - | SLC16A8 or SLC16A6 or SLC16A7 or SLC16A3 or SLC16A1 or SLC16A4 or SLC16A5 | 12739169 Closed in the default model.
MAR06051 | butyrate [cytosol] + retinoate [extracellular] → butyrate [extracellular] + retinoate [cytosol] | several | - | SLC16A8 or SLC16A6 or SLC16A7 or SLC16A3 or SLC16A1 or SLC16A4 or SLC16A5 | 12739169 Closed in the default model.
MAR06048 | butyrate [extracellular] + L-lactate [cytosol] → butyrate [cytosol] + L-lactate [extracellular] | several | - | SLC16A8 or SLC16A6 or SLC16A7 or SLC16A3 or SLC16A1 or SLC16A4 or SLC16A5 | 12739169 Closed in the default model.
Butyrate Mitochondrial Transport via Proton Symport, Reversible | butyrate [cytosol] + H+ [cytosol] → H+ [mitochondria] + butyrate [mitochondria] | several | - | SLC16A1 | - Closed in the default model.
Butyrate Transport via Proton Symport, Reversible | butyrate [extracellular] + H+ [extracellular] ⇌ butyrate [cytosol] + H+ [cytosol] | several | - | SLC16A1 | 10510291, 11827462, 12739169, 7835905, 8476015, 9508842, 9649795, 9824713
MAR06011 | 2-hydroxybutyrate [cytosol] + L-lactate [extracellular] → 2-hydroxybutyrate [extracellular] + L-lactate [cytosol] | several | - | SLC16A8 or SLC16A6 or SLC16A7 or SLC16A3 or SLC16A1 or SLC16A4 or SLC16A5 | 12739169 Closed in the default model.
MAR06038 | formate [extracellular] + L-lactate [cytosol] → formate [cytosol] + L-lactate [extracellular] | several | - | SLC16A8 or SLC16A6 or SLC16A7 or SLC16A3 or SLC16A1 or SLC16A4 or SLC16A5 | 12739169 Closed in the default model.
MAR06016 | formate [cytosol] + pyruvate [extracellular] ⇌ formate [extracellular] + pyruvate [cytosol] | several | - | SLC16A8 or SLC16A6 or SLC16A7 or SLC16A3 or SLC16A1 or SLC16A4 or SLC16A5 | 12739169
MAR06009 | 2-hydroxybutyrate [cytosol] + formate [extracellular] → 2-hydroxybutyrate [extracellular] + formate [cytosol] | several | - | SLC16A8 or SLC16A6 or SLC16A7 or SLC16A3 or SLC16A1 or SLC16A4 or SLC16A5 | 12739169 Closed in the default model.
MAR06037 | formate [cytosol] + propanoate [extracellular] → formate [extracellular] + propanoate [cytosol] | several | - | SLC16A8 or SLC16A6 or SLC16A7 or SLC16A3 or SLC16A1 or SLC16A4 or SLC16A5 | 12739169 Closed in the default model.
MAR06041 | (R)-3-hydroxybutanoate [cytosol] + formate [extracellular] → (R)-3-hydroxybutanoate [extracellular] + formate [cytosol] | several | - | SLC16A8 or SLC16A6 or SLC16A7 or SLC16A3 or SLC16A1 or SLC16A4 or SLC16A5 | 12739169 Closed in the default model.
MAR06040 | formate [cytosol] + retinoate [extracellular] → formate [extracellular] + retinoate [cytosol] | several | - | SLC16A8 or SLC16A6 or SLC16A7 or SLC16A3 or SLC16A1 or SLC16A4 or SLC16A5 | 12739169 Closed in the default model.
MAR08721 | retinoate [cytosol] → retinoate [extracellular] | several | - | - | - Closed in the default model.
MAR06013 | 2-hydroxybutyrate [cytosol] + retinoate [extracellular] → 2-hydroxybutyrate [extracellular] + retinoate [cytosol] | several | - | SLC16A8 or SLC16A6 or SLC16A7 or SLC16A3 or SLC16A1 or SLC16A4 or SLC16A5 | 12739169 Closed in the default model.
MAR08722 | retinoate [cytosol] → retinoate [endoplasmic reticulum] | several | - | - | - Closed in the default model.
MAR06020 | pyruvate [cytosol] + retinoate [extracellular] → pyruvate [extracellular] + retinoate [cytosol] | several | - | SLC16A8 or SLC16A6 or SLC16A7 or SLC16A3 or SLC16A1 or SLC16A4 or SLC16A5 | 12739169 Closed in the default model.
MAR04928 | H+ [extracellular] + pyruvate [extracellular] → H+ [cytosol] + pyruvate [cytosol] | several | - | SLC16A8 or SLC16A6 or SLC16A7 or SLC16A3 or SLC16A1 or SLC16A4 or SLC16A5 | 12739169, 18305372 Closed in the default model.
MAR04926 | H+ [cytosol] + pyruvate [cytosol] → H+ [mitochondria] + pyruvate [mitochondria] | several | - | MPC1 or MPC2 or MPC1L | 12739169, 18305372
MAR05426 | acetoacetate [cytosol] + pyruvate [mitochondria] → acetoacetate [mitochondria] + pyruvate [cytosol] | several | - | - | - Closed in the default model.
MAR04930 | H+ [cytosol] + pyruvate [cytosol] ⇌ H+ [peroxisome] + pyruvate [peroxisome] | several | - | SLC16A8 or SLC16A6 or SLC16A7 or SLC16A3 or SLC16A1 or SLC16A4 or SLC16A5 | 12739169, 18305372
MAR06007 | 2-hydroxybutyrate [cytosol] + pyruvate [extracellular] → 2-hydroxybutyrate [extracellular] + pyruvate [cytosol] | several | - | SLC16A8 or SLC16A6 or SLC16A7 or SLC16A3 or SLC16A1 or SLC16A4 or SLC16A5 | 12739169 Closed in the default model.
MAR06017 | propanoate [cytosol] + pyruvate [extracellular] → propanoate [extracellular] + pyruvate [cytosol] | several | - | SLC16A8 or SLC16A6 or SLC16A7 or SLC16A3 or SLC16A1 or SLC16A4 or SLC16A5 | 12739169 Closed in the default model.
MAR06010 | 2-hydroxybutyrate [cytosol] + propanoate [extracellular] → 2-hydroxybutyrate [extracellular] + propanoate [cytosol] | several | - | SLC16A8 or SLC16A6 or SLC16A7 or SLC16A3 or SLC16A1 or SLC16A4 or SLC16A5 | 12739169 Closed in the default model.
MAR06044 | propanoate [cytosol] + retinoate [extracellular] → propanoate [extracellular] + retinoate [cytosol] | several | - | SLC16A8 or SLC16A6 or SLC16A7 or SLC16A3 or SLC16A1 or SLC16A4 or SLC16A5 | 12739169 Closed in the default model.
MAR06042 | L-lactate [cytosol] + propanoate [extracellular] → L-lactate [extracellular] + propanoate [cytosol] | several | - | SLC16A8 or SLC16A6 or SLC16A7 or SLC16A3 or SLC16A1 or SLC16A4 or SLC16A5 | 12739169 Closed in the default model.
MAR06050 | (R)-3-hydroxybutanoate [cytosol] + L-lactate [extracellular] → (R)-3-hydroxybutanoate [extracellular] + L-lactate [cytosol] | several | - | SLC16A8 or SLC16A6 or SLC16A7 or SLC16A3 or SLC16A1 or SLC16A4 or SLC16A5 | 12739169 Closed in the default model.
MAR06049 | L-lactate [cytosol] + retinoate [extracellular] → L-lactate [extracellular] + retinoate [cytosol] | several | - | SLC16A8 or SLC16A6 or SLC16A7 or SLC16A3 or SLC16A1 or SLC16A4 or SLC16A5 | 12739169 Closed in the default model.
MAR08515 | L-lactate [extracellular] + Na+ [extracellular] → L-lactate [cytosol] + Na+ [cytosol] | several | - | SLC5A8 | - Closed in the default model.
MAR09622 | L-lactate [cytosol] + urate [extracellular] → L-lactate [extracellular] + urate [cytosol] | several | - | SLC22A12 | - Closed in the default model.
Transport of 15-Keto-Prostaglandin F2A, Lactate Antiport | L-lactate [extracellular] + 15-Keto-Prostaglandin F2A [cytosol] ⇌ L-lactate [cytosol] + 15-Keto-Prostaglandin F2A [extracellular] | several | 3.1.1.4 | - | 11997326
MAR05411 | H+ [cytosol] + L-lactate [cytosol] ⇌ H+ [mitochondria] + L-lactate [mitochondria] | several | - | SLC16A1 | 12811560, 18305372
MAR03007 | H+ [cytosol] + L-lactate [cytosol] ⇌ H+ [peroxisome] + L-lactate [peroxisome] | several | - | SLC16A1 | 12739169, 18305372
Lactate Transport | L-lactate [peroxisome] → L-lactate [cytosol] | several | - | - | 17173541
Transport of L-Lactate via Diffusion, Mitochondrial | L-lactate [cytosol] → L-lactate [mitochondria] | several | 2.3.1.21 | AQP9 | 12096044, 16126913, 9733774 Closed in the default model.
Transport of 6-Oxo-Prostaglandin F1Alpha, Lactate Antiport | 6-oxo-prostaglandin F1alpha [cytosol] + L-lactate [extracellular] ⇌ L-lactate [cytosol] + 6-oxo-prostaglandin F1alpha [extracellular] | several | - | - | 11997326
Transport of 15-Deoxy-Pgd2, Antiport with Lactate | 15-deoxy-PGD2 [cytosol] + L-lactate [extracellular] ⇌ L-lactate [cytosol] + 15-deoxy-PGD2 [extracellular] | several | - | - | 11997326
Transport of Prostaglandin J2, Lactate Antiport | L-lactate [extracellular] + prostaglandin J2 [cytosol] → L-lactate [cytosol] + prostaglandin J2 [extracellular] | several | - | - | 11997326 Closed in the default model.
Transport of Prostaglandin J2, Diffusion | prostaglandin J2 [cytosol] ⇌ prostaglandin J2 [extracellular] | several | - | - | -
Transport of Prostaglandin E3, Lactate Antiport | L-lactate [extracellular] + prostaglandin E3 [cytosol] → L-lactate [cytosol] + prostaglandin E3 [extracellular] | several | - | - | 11997326 Closed in the default model.
MAR06193 | glutathionyl-leukotriene C4 [cytosol] + HCO3- [cytosol] + prostaglandin E3 [extracellular] → glutathionyl-leukotriene C4 [extracellular] + HCO3- [extracellular] + prostaglandin E3 [cytosol] | several | - | SLCO1B1 | 14579113, 11076396 Closed in the default model.
MAR06269 | prostaglandin E3 [cytosol] ⇌ prostaglandin E3 [extracellular] | several | - | - | 12883891, 12856180, 11023036, 1554704, 18021224, 4553030, 793184, 8725559, 8781017, 12739169
MAR06194 | HCO3- [cytosol] + prostaglandin E3 [extracellular] + S-glutathionyl-2-4-dinitrobenzene [cytosol] → HCO3- [extracellular] + prostaglandin E3 [cytosol] + S-glutathionyl-2-4-dinitrobenzene [extracellular] | several | - | SLCO1B1 | 14579113, 11076396 Closed in the default model.
Transport of Prostaglandin E3, Intracellular | prostaglandin E3 [nucleus] ⇌ prostaglandin E3 [cytosol] | several | - | - | -
MAR06195 | HCO3- [cytosol] + prostaglandin E3 [extracellular] + S-glutathionyl-ethacrynic acid [cytosol] → HCO3- [extracellular] + prostaglandin E3 [cytosol] + S-glutathionyl-ethacrynic acid [extracellular] | several | - | SLCO1B1 | 14579113, 11076396 Closed in the default model.
MAR06234 | GSH [cytosol] + HCO3- [cytosol] + prostaglandin E3 [extracellular] → GSH [extracellular] + HCO3- [extracellular] + prostaglandin E3 [cytosol] | several | - | SLCO2A1 | 11076394, 11076396, 14579113 Closed in the default model.
MAR05446 | ATP [cytosol] + H2O [cytosol] + urate [cytosol] → ADP [cytosol] + H+ [cytosol] + Pi [cytosol] + urate [extracellular] | several | - | ABCC4 | 16586096
MAR09198 | urate [extracellular] → urate [cytosol] | several | - | SLC2A9 | - Closed in the default model.
Propionate Transport, Diffusion | propanoate [cytosol] → propanoate [mitochondria] | several | - | - | 8135845 Closed in the default model.
MAR06045 | (R)-3-hydroxybutanoate [cytosol] + propanoate [extracellular] → (R)-3-hydroxybutanoate [extracellular] + propanoate [cytosol] | several | - | SLC16A8 or SLC16A6 or SLC16A7 or SLC16A3 or SLC16A1 or SLC16A4 or SLC16A5 | 12739169 Closed in the default model.
Propionate Transport, Diffusion | propanoate [extracellular] → propanoate [cytosol] | several | - | - | 8135845 Closed in the default model.
Propionate Transport by Smct1 | Na+ [extracellular] + propanoate [extracellular] → Na+ [cytosol] + propanoate [cytosol] | several | - | SLC5A8 | - Closed in the default model.
Pyruvate Transport by Smct1 | Na+ [extracellular] + pyruvate [extracellular] → Na+ [cytosol] + pyruvate [cytosol] | several | - | SLC5A8 | - Closed in the default model.
MAR06053 | (R)-3-hydroxybutanoate [cytosol] + retinoate [extracellular] → (R)-3-hydroxybutanoate [extracellular] + retinoate [cytosol] | several | - | SLC16A8 or SLC16A6 or SLC16A7 or SLC16A3 or SLC16A1 or SLC16A4 or SLC16A5 | 12739169 Closed in the default model.
MAR06529 | chloride [extracellular] + 2 formate [cytosol] → chloride [cytosol] + 2 formate [extracellular] | several | - | SLC26A4 | - Closed in the default model.
MAR08670 | 2 chloride [extracellular] + formate [cytosol] → 2 chloride [cytosol] + formate [extracellular] | several | - | SLC26A6 | -
MAR04944 | formate [cytosol] ⇌ formate [mitochondria] | several | - | SLC19A1 | 11300510, 16171773, 18288723, 3768436, 911815
MAR08871 | formate [cytosol] ⇌ formate [nucleus] | several | - | - | -
MAR04942 | formate [cytosol] ⇌ formate [endoplasmic reticulum] | several | - | SLC19A1 | 11300510, 16171773, 18288723, 3768436, 911815
Butyrate Transport by Smct1 | butyrate [extracellular] + Na+ [extracellular] → butyrate [cytosol] + Na+ [cytosol] | several | - | SLC5A8 | - Closed in the default model.
MAR05292 | acetate [cytosol] → acetate [mitochondria] | several | - | SLC16A12 or SLC16A9 or SLC16A13 | 11004451, 911815 Closed in the default model.
Acetate Mitochondrial Transport via Proton Symport | acetate [cytosol] + H+ [cytosol] ⇌ acetate [mitochondria] + H+ [mitochondria] | several | 2.1.1.4 | - | 10198029, 15755952
MAR09679 | acetate [peroxisome] ⇌ acetate [cytosol] | several | - | - | -
MAR08496 | acetate [cytosol] ⇌ acetate [Golgi apparatus] | several | - | SLC16A12 or SLC16A9 or SLC16A13 | -
MAR06167 | HCO3- [cytosol] + prostaglandin A2 [extracellular] + S-glutathionyl-2-4-dinitrobenzene [cytosol] → HCO3- [extracellular] + prostaglandin A2 [cytosol] + S-glutathionyl-2-4-dinitrobenzene [extracellular] | several | - | SLCO1B1 | 14579113, 11076396 Closed in the default model.
MAR06168 | HCO3- [cytosol] + prostaglandin A2 [extracellular] + S-glutathionyl-ethacrynic acid [cytosol] → HCO3- [extracellular] + prostaglandin A2 [cytosol] + S-glutathionyl-ethacrynic acid [extracellular] | several | - | SLCO1B1 | 14579113, 11076396 Closed in the default model.
MAR06226 | GSH [cytosol] + HCO3- [cytosol] + prostaglandin B1 [extracellular] → GSH [extracellular] + HCO3- [extracellular] + prostaglandin B1 [cytosol] | several | - | SLCO2A1 | 11076394, 11076396, 14579113 Closed in the default model.
MAR06261 | prostaglandin B1 [cytosol] → prostaglandin B1 [extracellular] | several | - | SLC22A10 | 12883891, 12856180, 11023036, 1554704, 18021224, 4553030, 793184, 8725559, 8781017, 12739169 Closed in the default model.
MAR06169 | glutathionyl-leukotriene C4 [cytosol] + HCO3- [cytosol] + prostaglandin B1 [extracellular] → glutathionyl-leukotriene C4 [extracellular] + HCO3- [extracellular] + prostaglandin B1 [cytosol] | several | - | SLCO1B1 | 14579113, 11076396 Closed in the default model.
MAR06170 | HCO3- [cytosol] + prostaglandin B1 [extracellular] + S-glutathionyl-2-4-dinitrobenzene [cytosol] → HCO3- [extracellular] + prostaglandin B1 [cytosol] + S-glutathionyl-2-4-dinitrobenzene [extracellular] | several | - | SLCO1B1 | 14579113, 11076396 Closed in the default model.
MAR06171 | HCO3- [cytosol] + prostaglandin B1 [extracellular] + S-glutathionyl-ethacrynic acid [cytosol] → HCO3- [extracellular] + prostaglandin B1 [cytosol] + S-glutathionyl-ethacrynic acid [extracellular] | several | - | SLCO1B1 | 14579113, 11076396 Closed in the default model.
MAR06227 | GSH [cytosol] + HCO3- [cytosol] + prostaglandin B2 [extracellular] → GSH [extracellular] + HCO3- [extracellular] + prostaglandin B2 [cytosol] | several | - | SLCO2A1 | 11076394, 11076396, 14579113 Closed in the default model.
MAR06262 | prostaglandin B2 [cytosol] ⇌ prostaglandin B2 [extracellular] | several | - | SLC22A10 | 12883891, 12856180, 11023036, 1554704, 18021224, 4553030, 793184, 8725559, 8781017, 12739169
MAR06172 | glutathionyl-leukotriene C4 [cytosol] + HCO3- [cytosol] + prostaglandin B2 [extracellular] → glutathionyl-leukotriene C4 [extracellular] + HCO3- [extracellular] + prostaglandin B2 [cytosol] | several | - | SLCO1B1 | 14579113, 11076396 Closed in the default model.
MAR06173 | HCO3- [cytosol] + prostaglandin B2 [extracellular] + S-glutathionyl-2-4-dinitrobenzene [cytosol] → HCO3- [extracellular] + prostaglandin B2 [cytosol] + S-glutathionyl-2-4-dinitrobenzene [extracellular] | several | - | SLCO1B1 | 14579113, 11076396 Closed in the default model.
MAR06174 | HCO3- [cytosol] + prostaglandin B2 [extracellular] + S-glutathionyl-ethacrynic acid [cytosol] → HCO3- [extracellular] + prostaglandin B2 [cytosol] + S-glutathionyl-ethacrynic acid [extracellular] | several | - | SLCO1B1 | 14579113, 11076396 Closed in the default model.
MAR06228 | GSH [cytosol] + HCO3- [cytosol] + prostaglandin C1 [extracellular] → GSH [extracellular] + HCO3- [extracellular] + prostaglandin C1 [cytosol] | several | - | SLCO2A1 | 11076394, 11076396, 14579113 Closed in the default model.
MAR06263 | prostaglandin C1 [cytosol] → prostaglandin C1 [extracellular] | several | - | SLC22A10 | 12883891, 12856180, 11023036, 1554704, 18021224, 4553030, 793184, 8725559, 8781017, 12739169 Closed in the default model.
MAR06175 | glutathionyl-leukotriene C4 [cytosol] + HCO3- [cytosol] + prostaglandin C1 [extracellular] → glutathionyl-leukotriene C4 [extracellular] + HCO3- [extracellular] + prostaglandin C1 [cytosol] | several | - | SLCO1B1 | 14579113, 11076396 Closed in the default model.
MAR06176 | HCO3- [cytosol] + prostaglandin C1 [extracellular] + S-glutathionyl-2-4-dinitrobenzene [cytosol] → HCO3- [extracellular] + prostaglandin C1 [cytosol] + S-glutathionyl-2-4-dinitrobenzene [extracellular] | several | - | SLCO1B1 | 14579113, 11076396 Closed in the default model.
MAR06177 | HCO3- [cytosol] + prostaglandin C1 [extracellular] + S-glutathionyl-ethacrynic acid [cytosol] → HCO3- [extracellular] + prostaglandin C1 [cytosol] + S-glutathionyl-ethacrynic acid [extracellular] | several | - | SLCO1B1 | 14579113, 11076396 Closed in the default model.
MAR06229 | GSH [cytosol] + HCO3- [cytosol] + prostaglandin C2 [extracellular] → GSH [extracellular] + HCO3- [extracellular] + prostaglandin C2 [cytosol] | several | - | SLCO2A1 | 11076394, 11076396, 14579113 Closed in the default model.
MAR06264 | prostaglandin C2 [cytosol] → prostaglandin C2 [extracellular] | several | - | SLC22A10 | 12883891, 12856180, 11023036, 1554704, 18021224, 4553030, 793184, 8725559, 8781017, 12739169 Closed in the default model.
MAR06178 | glutathionyl-leukotriene C4 [cytosol] + HCO3- [cytosol] + prostaglandin C2 [extracellular] → glutathionyl-leukotriene C4 [extracellular] + HCO3- [extracellular] + prostaglandin C2 [cytosol] | several | - | SLCO1B1 | 14579113, 11076396 Closed in the default model.
MAR06179 | HCO3- [cytosol] + prostaglandin C2 [extracellular] + S-glutathionyl-2-4-dinitrobenzene [cytosol] → HCO3- [extracellular] + prostaglandin C2 [cytosol] + S-glutathionyl-2-4-dinitrobenzene [extracellular] | several | - | SLCO1B1 | 14579113, 11076396 Closed in the default model.
MAR06180 | HCO3- [cytosol] + prostaglandin C2 [extracellular] + S-glutathionyl-ethacrynic acid [cytosol] → HCO3- [extracellular] + prostaglandin C2 [cytosol] + S-glutathionyl-ethacrynic acid [extracellular] | several | - | SLCO1B1 | 14579113, 11076396 Closed in the default model.
MAR06230 | GSH [cytosol] + HCO3- [cytosol] + prostaglandin D1 [extracellular] → GSH [extracellular] + HCO3- [extracellular] + prostaglandin D1 [cytosol] | several | - | SLCO2A1 | 11076394, 11076396, 14579113 Closed in the default model.
MAR06265 | prostaglandin D1 [cytosol] → prostaglandin D1 [extracellular] | several | - | SLC22A10 | 12883891, 12856180, 11023036, 1554704, 18021224, 4553030, 793184, 8725559, 8781017, 12739169 Closed in the default model.
MAR06181 | glutathionyl-leukotriene C4 [cytosol] + HCO3- [cytosol] + prostaglandin D1 [extracellular] → glutathionyl-leukotriene C4 [extracellular] + HCO3- [extracellular] + prostaglandin D1 [cytosol] | several | - | SLCO1B1 | 14579113, 11076396 Closed in the default model.
MAR06182 | HCO3- [cytosol] + prostaglandin D1 [extracellular] + S-glutathionyl-2-4-dinitrobenzene [cytosol] → HCO3- [extracellular] + prostaglandin D1 [cytosol] + S-glutathionyl-2-4-dinitrobenzene [extracellular] | several | - | SLCO1B1 | 14579113, 11076396 Closed in the default model.
MAR06183 | HCO3- [cytosol] + prostaglandin D1 [extracellular] + S-glutathionyl-ethacrynic acid [cytosol] → HCO3- [extracellular] + prostaglandin D1 [cytosol] + S-glutathionyl-ethacrynic acid [extracellular] | several | - | SLCO1B1 | 14579113, 11076396 Closed in the default model.
MAR06231 | GSH [cytosol] + HCO3- [cytosol] + prostaglandin D2 [extracellular] → GSH [extracellular] + HCO3- [extracellular] + prostaglandin D2 [cytosol] | several | - | SLCO2A1 | 11076394, 11076396, 14579113 Closed in the default model.
MAR01331 | prostaglandin D2 [cytosol] ⇌ prostaglandin D2 [endoplasmic reticulum] | several | - | - | -
MAR06232 | GSH [cytosol] + HCO3- [cytosol] + prostaglandin D3 [extracellular] → GSH [extracellular] + HCO3- [extracellular] + prostaglandin D3 [cytosol] | several | - | SLCO2A1 | 11076394, 11076396, 14579113 Closed in the default model.
MAR06267 | prostaglandin D3 [cytosol] → prostaglandin D3 [extracellular] | several | - | SLC22A10 | 12883891, 12856180, 11023036, 1554704, 18021224, 4553030, 793184, 8725559, 8781017, 12739169 Closed in the default model.
MAR06187 | glutathionyl-leukotriene C4 [cytosol] + HCO3- [cytosol] + prostaglandin D3 [extracellular] → glutathionyl-leukotriene C4 [extracellular] + HCO3- [extracellular] + prostaglandin D3 [cytosol] | several | - | SLCO1B1 | 14579113, 11076396 Closed in the default model.
MAR06188 | HCO3- [cytosol] + prostaglandin D3 [extracellular] + S-glutathionyl-2-4-dinitrobenzene [cytosol] → HCO3- [extracellular] + prostaglandin D3 [cytosol] + S-glutathionyl-2-4-dinitrobenzene [extracellular] | several | - | SLCO1B1 | 14579113, 11076396 Closed in the default model.
MAR06189 | HCO3- [cytosol] + prostaglandin D3 [extracellular] + S-glutathionyl-ethacrynic acid [cytosol] → HCO3- [extracellular] + prostaglandin D3 [cytosol] + S-glutathionyl-ethacrynic acid [extracellular] | several | - | SLCO1B1 | 14579113, 11076396 Closed in the default model.
MAR06233 | GSH [cytosol] + HCO3- [cytosol] + prostaglandin E1 [extracellular] → GSH [extracellular] + HCO3- [extracellular] + prostaglandin E1 [cytosol] | several | - | SLCO2A1 | 11076394, 11076396, 14579113 Closed in the default model.
MAR08934 | ATP [cytosol] + H2O [cytosol] + prostaglandin E1 [cytosol] → ADP [cytosol] + H+ [cytosol] + Pi [cytosol] + prostaglandin E1 [extracellular] | several | - | ABCC4 | -
MAR06190 | glutathionyl-leukotriene C4 [cytosol] + HCO3- [cytosol] + prostaglandin E1 [extracellular] → glutathionyl-leukotriene C4 [extracellular] + HCO3- [extracellular] + prostaglandin E1 [cytosol] | several | - | SLCO1B1 | 14579113, 11076396 Closed in the default model.
MAR06191 | HCO3- [cytosol] + prostaglandin E1 [extracellular] + S-glutathionyl-2-4-dinitrobenzene [cytosol] → HCO3- [extracellular] + prostaglandin E1 [cytosol] + S-glutathionyl-2-4-dinitrobenzene [extracellular] | several | - | SLCO1B1 | 14579113, 11076396 Closed in the default model.
MAR06192 | HCO3- [cytosol] + prostaglandin E1 [extracellular] + S-glutathionyl-ethacrynic acid [cytosol] → HCO3- [extracellular] + prostaglandin E1 [cytosol] + S-glutathionyl-ethacrynic acid [extracellular] | several | - | SLCO1B1 | 14579113, 11076396 Closed in the default model.
MAR06268 | prostaglandin E1 [extracellular] → prostaglandin E1 [cytosol] | several | - | SLCO2A1 or SLCO3A1 | 12883891, 12856180, 11023036, 1554704, 18021224, 4553030, 793184, 8725559, 8781017, 12739169
MAR08933 | HCO3- [cytosol] + prostaglandin E1 [extracellular] → HCO3- [extracellular] + prostaglandin E1 [cytosol] | several | - | SLCO2A1 | - Closed in the default model.